One subsystem of Methylobacterium_sp__Leaf92_SEED_model (roschlec/phdproject), a genome-scale metabolic model of Methylobacterium sp. Leaf92: 61 reactions and 68 genes.
The model file names no subsystems; reactions are grouped by the subsystem or pathway that their identifiers have in BiGG, VMH, KEGG or MetaCyc, so a group may be only a fragment of its pathway.

1. guanosine 3 5 bisdiphosphate 3 diphosphohydrolase, EC 3.1.7.2
   H2O + Guanosine 3',5'-bis(diphosphate) -> PPi + GDP  (cytosol_0)
   Genes: fig|1736248.4.peg.544

2. S ureidoglycolate amidohydrolase decarboxylating, EC 3.5.1.116, 3.5.3.19
   H2O + 2 H+ + Ureidoglycolate -> CO2 + 2 NH3 + Glyoxalate  (cytosol_0)
   Genes: fig|1736248.4.peg.4250

3. ATP:AMP phosphotransferase, EC 2.7.4.3
   ATP + AMP + H+ <-> 2 ADP  (cytosol_0)
   Genes: fig|1736248.4.peg.1442

4. AMP phosphoribohydrolase, EC 3.2.2.4
   H2O + AMP <-> ribose-5-phosphate + Adenine  (cytosol_0)
   Genes: fig|1736248.4.peg.3100

5. Adenine aminohydrolase, EC 3.5.4.2
   H2O + H+ + Adenine -> NH3 + HYXN  (cytosol_0)
   Genes: fig|1736248.4.peg.4881

6. IMP diphosphate phospho D ribosyltransferase, EC 2.4.2.8
   PRPP + HYXN -> PPi + H+ + IMP  (cytosol_0)
   Genes: fig|1736248.4.peg.1402

7. IMP:L-aspartate ligase (GDP-forming), EC 6.3.4.4
   GTP + L-Aspartate + IMP -> Phosphate + GDP + 2 H+ + Adenylosuccinate  (cytosol_0)
   Genes: fig|1736248.4.peg.190

8. N6 1 2 dicarboxyethylAMP AMP lyase fumarate forming, EC 4.3.2.2
   Adenylosuccinate <-> AMP + Fumarate  (cytosol_0)
   Genes: fig|1736248.4.peg.187 or fig|1736248.4.peg.187

9. 1 5 Phosphoribosyl 5 amino 4 N succinocarboxamide imidazole AMP lyase, EC 4.3.2.2
   SAICAR <-> H+ + Fumarate + AICAR  (cytosol_0)
   Genes: fig|1736248.4.peg.187 or fig|1736248.4.peg.187

10. 10 Formyltetrahydrofolate 5 phosphoribosyl 5 amino 4 imidazolecarboxamide formyltransferase, EC 2.1.2.3
   10-Formyltetrahydrofolate + AICAR <-> Tetrahydrofolate + FAICAR  (cytosol_0)
   Genes: fig|1736248.4.peg.1097 and fig|1736248.4.peg.1097

11. 10 Formyltetrahydrofolate 5 phosphoribosylglycinamide formyltransferase, EC 2.1.2.2
   10-Formyltetrahydrofolate + GAR <-> H+ + Tetrahydrofolate + N-Formyl-GAR  (cytosol_0)
   Genes: fig|1736248.4.peg.3384 or fig|1736248.4.peg.3384

12. 5 Phosphoribosylformylglycinamide L glutamine amido ligase ADP forming, EC 6.3.5.3
   H2O + ATP + L-Glutamine + N-Formyl-GAR -> ADP + Phosphate + L-Glutamate + H+ + 5'-Phosphoribosylformylglycinamidine  (cytosol_0)
   Genes: fig|1736248.4.peg.3210 and fig|1736248.4.peg.3211 and fig|1736248.4.peg.923

13. 2 Formamido N1 5 phosphoribosylacetamidine cyclo ligase ADP forming, EC 6.3.3.1
   ATP + 5'-Phosphoribosylformylglycinamidine <-> ADP + Phosphate + H+ + AIR  (cytosol_0)
   Genes: fig|1736248.4.peg.3385 or fig|1736248.4.peg.3385

14. IMP 1,2-hydrolase (decyclizing), EC 2.1.2.3, 3.5.4.10
   H2O + IMP <-> FAICAR  (cytosol_0)
   Genes: fig|1736248.4.peg.1097 and fig|1736248.4.peg.1097

15. Inosine 5'-monophosphate phosphohydrolase, EC 3.1.3.5, 3.1.3.99
   H2O + IMP -> Phosphate + Inosine  (cytosol_0)
   Genes: fig|1736248.4.peg.4525

16. inosine phosphate alpha D ribosyltransferase, EC 2.4.2.1, 2.4.2.15
   Phosphate + Inosine <-> HYXN + Ribose 1-phosphate  (cytosol_0)
   Genes: fig|1736248.4.peg.781

17. hypoxanthine NAD oxidoreductase, EC 1.17.1.4
   H2O + NAD + HYXN <-> NADH + H+ + XAN  (cytosol_0)
   Genes: (fig|1736248.4.peg.1355 or fig|1736248.4.peg.25 or fig|1736248.4.peg.2380) or fig|1736248.4.peg.4260 or fig|1736248.4.peg.4259

18. xanthine:NAD+ oxidoreductase, EC 1.1.1.204, 1.17.1.4
   H2O + NAD + XAN -> NADH + H+ + Urate  (cytosol_0)
   Genes: (fig|1736248.4.peg.25 or fig|1736248.4.peg.1355 or fig|1736248.4.peg.2380) or (unknown gene and fig|1736248.4.peg.4259 and fig|1736248.4.peg.4260)

19. XMP:pyrophosphate phosphoribosyltransferase, EC 2.4.2.22, 2.4.2.8
   PRPP + XAN -> PPi + H+ + XMP  (cytosol_0)
   Genes: fig|1736248.4.peg.1402

20. Xanthosine-5'-phosphate:L-glutamine amido-ligase (AMP-forming), EC 6.3.5.2
   H2O + ATP + L-Glutamine + XMP -> PPi + AMP + L-Glutamate + 3 H+ + GMP  (cytosol_0)
   Genes: fig|1736248.4.peg.4874

21. Guanosine 5'-monophosphate phosphohydrolase, EC 3.1.3.5
   H2O + GMP -> Phosphate + Guanosine  (cytosol_0)
   Genes: fig|1736248.4.peg.4525

22. guanosine phosphate alpha D ribosyltransferase, EC 2.4.2.1, 2.4.2.15
   Phosphate + Guanosine <-> Guanine + Ribose 1-phosphate  (cytosol_0)
   Genes: fig|1736248.4.peg.781

23. GMP diphosphate 5 phospho alpha D ribosyltransferase, EC 2.4.2.22, 2.4.2.7, 2.4.2.8
   PRPP + Guanine -> PPi + H+ + GMP  (cytosol_0)
   Genes: fig|1736248.4.peg.1402

24. Guanosine 3',5'-cyclic phosphate 5'-nucleotidohydrolase, EC 3.1.4.17, 3.1.4.35
   H2O + cGMP <-> H+ + GMP  (cytosol_0)
   Genes: fig|1736248.4.peg.4064

25. ATP GMP phosphotransferase, EC 2.7.4.8
   ATP + H+ + GMP <-> ADP + GDP  (cytosol_0)
   Genes: fig|1736248.4.peg.3320 or fig|1736248.4.peg.3320

26. Deoxyguanosine:orthophosphate ribosyltransferase, EC 2.4.2.1, 2.4.2.4
   Phosphate + Deoxyguanosine <-> Guanine + deoxyribose-1-phosphate  (cytosol_0)
   Genes: fig|1736248.4.peg.781

27. Guanine aminohydrolase, EC 3.5.4.3
   H2O + H+ + Guanine -> NH3 + XAN  (cytosol_0)
   Genes: fig|1736248.4.peg.4261 or fig|1736248.4.peg.721 or fig|1736248.4.peg.4293

28. Xanthosine:orthophosphate ribosyltransferase, EC 2.4.2.-, 2.4.2.1
   Phosphate + Xanthosine <-> XAN + Ribose 1-phosphate  (cytosol_0)
   Genes: fig|1736248.4.peg.781

29. Adenosine phosphate alpha D ribosyltransferase, EC 2.4.2.1
   Phosphate + Adenosine <-> Adenine + Ribose 1-phosphate  (cytosol_0)
   Genes: fig|1736248.4.peg.781

30. Adenosine ribohydrolase, EC 3.2.2.1, 3.2.2.7, 3.2.2.8
   H2O + Adenosine <-> D-Ribose + Adenine  (cytosol_0)
   Genes: fig|1736248.4.peg.4055

31. AMP diphosphate phospho D ribosyltransferase, EC 2.4.2.7, 2.4.2.8
   PRPP + Adenine -> PPi + AMP + H+  (cytosol_0)
   Genes: fig|1736248.4.peg.3209

32. Deoxyadenosine:orthophosphate ribosyltransferase, EC 2.4.2.1
   Phosphate + Deoxyadenosine <-> Adenine + deoxyribose-1-phosphate  (cytosol_0)
   Genes: fig|1736248.4.peg.781

33. Deoxyinosine:orthophosphate ribosyltransferase, EC 2.4.2.1, 2.4.2.4
   Phosphate + Deoxyinosine <-> HYXN + deoxyribose-1-phosphate  (cytosol_0)
   Genes: fig|1736248.4.peg.781

34. Xanthosine 5'-phosphate phosphohydrolase, EC 3.1.3.5
   H2O + XMP -> Phosphate + Xanthosine  (cytosol_0)
   Genes: fig|1736248.4.peg.4525

35. IMP:NAD+ oxidoreductase, EC 1.1.1.205
   H2O + NAD + IMP <-> NADH + H+ + XMP  (cytosol_0)
   Genes: fig|1736248.4.peg.809 or fig|1736248.4.peg.2927

36. AMP aminohydrolase, EC 3.5.4.17, 3.5.4.6
   H2O + AMP + H+ <-> NH3 + IMP  (cytosol_0)
   Genes: fig|1736248.4.peg.5024 or fig|1736248.4.peg.2328

37. 1-(5-Phospho-D-ribosyl)-5-amino-4-imidazolecarboxylate carboxy-lyase, EC 4.1.1.21
   H+ + 5'-Phosphoribosyl-4-carboxy-5-aminoimidazole -> CO2 + AIR  (cytosol_0)
   Genes: (fig|1736248.4.peg.3280 and fig|1736248.4.peg.3281) or fig|1736248.4.peg.3281 or fig|1736248.4.peg.3280

38. 2'-Deoxyguanosine 5'-monophosphate phosphohydrolase, EC 3.1.3.5
   H2O + dGMP -> Phosphate + Deoxyguanosine  (cytosol_0)
   Genes: fig|1736248.4.peg.4525

39. dGTP triphosphohydrolase, EC 3.1.5.1
   H2O + dGTP <-> Deoxyguanosine + Triphosphate  (cytosol_0)
   Genes: fig|1736248.4.peg.4919

40. 5 phosphoribosylamine diphosphate phospho alpha D ribosyltransferase glutamate amidating, EC 2.4.2.14
   H2O + L-Glutamine + PRPP -> PPi + L-Glutamate + H+ + 5-Phosphoribosylamine  (cytosol_0)
   Genes: fig|1736248.4.peg.2106 or fig|1736248.4.peg.3813

41. 5-Phospho-D-ribosylamine:glycine ligase (ADP-forming), EC 6.3.4.13
   ATP + Glycine + 5-Phosphoribosylamine -> ADP + Phosphate + H+ + GAR  (cytosol_0)
   Genes: fig|1736248.4.peg.2015

42. ATP GDP phosphotransferase, EC 2.7.4.6
   ATP + GDP <-> ADP + GTP  (cytosol_0)
   Genes: fig|1736248.4.peg.3333

43. Adenosine 5'-monophosphate phosphohydrolase, EC 3.1.3.5
   H2O + AMP -> Phosphate + Adenosine  (cytosol_0)
   Genes: fig|1736248.4.peg.4525

44. ATP:adenosine 5'-phosphotransferase, EC 2.7.1.20, 2.7.1.74
   ATP + Adenosine <-> ADP + AMP + H+  (cytosol_0)
   Genes: fig|1736248.4.peg.4512

45. ATP:(d)GMP phosphotransferase, EC 2.7.4.12, 2.7.4.8
   ATP + H+ + dGMP <-> ADP + dGDP  (cytosol_0)
   Genes: fig|1736248.4.peg.3320 or fig|1736248.4.peg.3320

46. ATP dGDP phosphotransferase, EC 2.7.4.6
   ATP + dGDP <-> ADP + dGTP  (cytosol_0)
   Genes: fig|1736248.4.peg.3333

47. 1 5 Phosphoribosyl 5 amino 4 carboxyimidazole L aspartate ligase ADP forming, EC 6.3.2.6
   ATP + L-Aspartate + 5'-Phosphoribosyl-4-carboxy-5-aminoimidazole -> ADP + Phosphate + H+ + SAICAR  (cytosol_0)
   Genes: (fig|1736248.4.peg.3222 or fig|1736248.4.peg.335) or fig|1736248.4.peg.3385

48. ATP IDP phosphotransferase, EC 2.7.4.6
   ATP + IDP <-> ADP + ITP  (cytosol_0)
   Genes: fig|1736248.4.peg.3333

49. ADPribose ribophosphohydrolase, EC 3.6.1.-, 3.6.1.13, 3.6.1.21
   H2O + ADPribose -> AMP + 2 H+ + ribose-5-phosphate  (cytosol_0)
   Genes: fig|1736248.4.peg.2745

50. ATP:sulfate adenylyltransferase, EC 2.7.7.4
   ATP + Sulfate <-> PPi + APS  (cytosol_0)
   Genes: fig|1736248.4.peg.1494 or fig|1736248.4.peg.1493

51. ATP:adenylylsulfate 3'-phosphotransferase, EC 2.7.1.25
   ATP + APS <-> ADP + 3-phosphoadenylylsulfate + H+  (cytosol_0)
   Genes: fig|1736248.4.peg.1353 or fig|1736248.4.peg.1493

52. ATP GTP 3 diphosphotransferase, EC 2.7.6.5
   ATP + GTP <-> AMP + 2 H+ + Guanosine 5'-triphosphate,3'-diphosphate  (cytosol_0)
   Genes: fig|1736248.4.peg.544

53. ATP diphosphate lyase cyclizing 3 5 cyclic AMP forming, EC 4.6.1.1
   ATP -> PPi + H+ + cAMP  (cytosol_0)
   Genes: (fig|1736248.4.peg.4995 or fig|1736248.4.peg.3705 or fig|1736248.4.peg.553 or fig|1736248.4.peg.667 or fig|1736248.4.peg.662 or fig|1736248.4.peg.2990 or fig|1736248.4.peg.3203) or (fig|1736248.4.peg.4995 or fig|1736248.4.peg.3705 or fig|1736248.4.peg.3203 or fig|1736248.4.peg.2990 or fig|1736248.4.peg.553 or fig|1736248.4.peg.667 or fig|1736248.4.peg.662)

54. Adenosine 3',5'-phosphate 5'-nucleotidohydrolase, EC 3.1.4.17, 3.1.4.53
   H2O + cAMP <-> AMP + H+  (cytosol_0)
   Genes: fig|1736248.4.peg.4064

55. Urea amidohydrolase, EC 3.5.1.5
   H2O + 2 H+ + Urea -> CO2 + 2 NH3  (cytosol_0)
   Genes: ((fig|1736248.4.peg.727 or fig|1736248.4.peg.2909) and (fig|1736248.4.peg.2908 or fig|1736248.4.peg.725) and (fig|1736248.4.peg.2908 or fig|1736248.4.peg.725)) or ((fig|1736248.4.peg.724 or fig|1736248.4.peg.2911) and (fig|1736248.4.peg.731 or fig|1736248.4.peg.2910) and (fig|1736248.4.peg.2907 or fig|1736248.4.peg.730) and (fig|1736248.4.peg.2906 or fig|1736248.4.peg.729))

56. ATP dAMP phosphotransferase, EC 2.7.4.11, 2.7.4.3
   ATP + H+ + dAMP <-> ADP + dADP  (cytosol_0)
   Genes: fig|1736248.4.peg.1442

57. ATP dADP phosphotransferase, EC 2.7.4.6
   ATP + dADP <-> ADP + dATP  (cytosol_0)
   Genes: fig|1736248.4.peg.3333

58. 2'-Deoxyadenosine 5'-monophosphate phosphohydrolase, EC 3.1.3.5
   H2O + dAMP -> Phosphate + Deoxyadenosine  (cytosol_0)
   Genes: fig|1736248.4.peg.4525

59. 5-Hydroxyisourate amidohydrolase, EC 3.5.2.17
   H2O + 5-Hydroxyisourate -> H+ + 5-Hydroxy-2-oxo-4-ureido-2,5-dihydro-1H-imidazole-5-carboxylate  (cytosol_0)
   Genes: fig|1736248.4.peg.422 or fig|1736248.4.peg.2741

60. rxn04457
   5-Hydroxy-2-oxo-4-ureido-2,5-dihydro-1H-imidazole-5-carboxylate -> CO2 + (R)-Allantoin  (cytosol_0)
   Genes: unknown gene

61. 2 Deoxyadenosine 5 diphosphate oxidized thioredoxin 2 oxidoreductase, EC 1.17.4.1
   trdrd + ADP -> trdox + H2O + dADP  (cytosol_0)
   Genes: unknown gene

Subsystem: Purine metabolism